AGORA2 Escherichia coli KTE24: Xenobiotics metabolism
Organism: Escherichia coli KTE24
43 reactions and 46 genes.

- 2-Aryl-2-methylmalonate + H+ ⇌ 2-Arylpropionate + CO2 in the cytosol. 2-Aryl-2-methylmalonate carboxy-lyase, encoded by WP_001283508.1 or WEG_RS08010.
- Aldophosphamide + H+ + NADH ⇌ Alcophosphamide + NAD+ in the cytosol. alcophosphamide:NAD+ oxidoreductase, encoded by WEG_RS01565 or WP_001058802.1 or WEG_RS24275 or WEG_RS11395 or WEG_RS19465 or WP_000061766.1 or WEG_RS22425.
- 1,4-Benzenedicarboxylic acid + H+ + NADH + O2 → (3S,4R)-3,4-Dihydroxycyclohexa-1,5-diene-1,4-dicarboxylate + NAD+ in the cytosol. benzene-1,4-dicarboxylate, NADH:oxygen oxidoreductase, encoded by WP_016234807.1.
- H2O + NAD+ + o-Formylbenzoic acid ⇌ 2 H+ + NADH + Phthalate in the cytosol. 2-carboxybenzaldehyde dehydrogenase, encoded by WP_000799956.1 or WEG_RS02510 or WP_016234758.1.
- H+ + 2,3,5-Trichloro-cis,cis-muconate ⇌ Hydrochloric Acid + 2,5-Dichloro-carboxymethylenebut-2-en-4-olide in the cytosol. 2-chloro-2,5-dihydro-5-oxofuran-2-acetate lyase, encoded by WP_016234952.1.
- 3-Chloro-cis,cis-muconate + H+ ⇌ Hydrochloric Acid + 4-Carboxymethylenebut-2-en-4-olide in the cytosol. 3-Chloro-cis,cis-muconate cycloisomerisation, encoded by WP_016234952.1.
- Hydrochloric Acid + trans-2-Chlorodienelactone ⇌ 2,5-Dichloro-cis,cis-muconate + H+ in the cytosol. 2,5-Dichloro-cis,cis-muconate synthase, encoded by WP_016234952.1.
- Dichloromethane + H2O ⇌ 2 Hydrochloric Acid + formaldehyde in the cytosol. Dichloromethane chloride-lyase (chloride-hydrolysing), encoded by WP_000281727.1 or WEG_RS00280 or WEG_RS04320.
- formaldehyde + Mycothiol + NAD+ ⇌ H+ + NADH + S-Formylmycothiol in the cytosol. formaldehyde:NAD+ oxidoreductase (mycothiol-formylating), encoded by WP_016234758.1 or WEG_RS02510 or WP_000799956.1.
- Cyclohexylamine + H2O + O2 → Cyclohexanone + Hydrogen peroxide + Ammonium in the cytosol. Cyclohexylamine:oxygen oxidoreductase (deaminating), encoded by WEG_RS07035 or WP_001094468.1.
- (1-Hydroxycyclohexan-1-yl)acetyl-CoA ⇌ Acetyl-CoA + Cyclohexanone + H+ in the cytosol. (1-Hydroxycyclohexan-1-yl)acetyl-CoA cyclohexanone-lyase, encoded by WP_001013507.1 or WEG_RS11495.
- 6-Oxohexanoate + H+ ⇌ Cyclohexan-1,2-dione + H2O in the cytosol. cyclohexane-1,2-dione acylhydrolase (decyclizing), encoded by WEG_RS09125.
- cis-2-Chlorodienelactone ⇌ trans-2-Chlorodienelactone in the cytosol. cis-2-Chloro-4-carboxymethylenebut-2-en-1,4-olide cis-trans-isomerase, encoded by WEG_RS09130 or WP_000781176.1.
- cis-3-Chloro-2-propene-1-ol + NAD+ ⇌ cis-3-Chloroallyl aldehyde + H+ + NADH in the cytosol. cis-3-Chloro-2-propene-1-ol:NAD+ oxidoreductase, encoded by WEG_RS19465 or WEG_RS11395 or WP_001058802.1 or WEG_RS24275 or WEG_RS01565 or WEG_RS22425 or WP_000061766.1.
- Cephalosporin C + H2O ⇌ Acetate + Deacetylcephalosporin C + H+ in the cytosol. Cephalosporin-C acetylhdrolase, encoded by WP_016235072.1.
- 3,4-Dichloroaniline + Malonyl-CoA ⇌ N-(3,4-Dichlorophenyl)-malonamate + CoA in the cytosol. Malonyl-CoA:3,4-dichloroaniline N-malonyltransferase, encoded by WEG_RS17835 or WP_001571395.1.
- 5,6-Dihydro-5-fluorouracil + H2O ⇌ alpha-Fluoro-beta-ureidopropionic acid + H+ in the cytosol. 5,6-dihydro-5-fluorouracil amidohydrolase, encoded by WEG_RS20575.
- 5-Deoxy-5-fluorocytidine + H2O + H+ ⇌ 5-Deoxy-5-fluorouridine + Ammonium in the cytosol. 5-deoxy-5-fluorocytidine aminohydrolase, encoded by WEG_RS12345.
- H2O + N-Formimino-L-aspartate ⇌ N-Formyl-L-aspartate + Ammonium in the cytosol. N-Formimino-L-aspartate iminohydrolase, encoded by WEG_RS12285.
- 5-Fluorodeoxyuridine + ATP ⇌ 5-Fluorodeoxyuridine monophosphate + ADP in the cytosol. ATP:5-fluorodeoxyuridine 5-phosphotransferase, encoded by WP_001173653.1.
- 2-Fluoro-cis,cis-muconate + H+ ⇌ 5-Fluoromuconolactone in the cytosol. 5-fluoromuconolactone lyase (decyclizing), encoded by WP_016234952.1.
- 5-Fluorouridine + ATP ⇌ 5-Fluorouridine monophosphate + ADP in the cytosol. ATP:5-fluorouridine 5-phosphotransferase, encoded by WP_000808356.1 or WEG_RS05960.
- 5-Fluorouracil + H+ + 5-Phospho-alpha-D-ribose 1-diphosphate ⇌ 5-Fluorouridine monophosphate + Diphosphate in the cytosol. 5-fluorouridine monophosphate:diphosphate phospho-alpha-D-ribosyl-transferase, encoded by WP_016234755.1 or WEG_RS08245.
- ATP + Guanidinoethyl methyl phosphate ⇌ ADP + H+ + N-Phosphoguanidinoethyl methyl phosphate in the cytosol. ATP:guanidinoethyyl-methyl-phosphate phosphotransferase, encoded by WEG_RS07410 or WP_000529576.1.
- 3-Hydroxyaminophenol ⇌ Aminohydroquinone in the cytosol. 3-(hydroxyamino)phenol hydroxymutase, encoded by WP_000710397.1.
- 4-Hydroxybenzoylformate + H+ ⇌ 4-Hydroxybenzaldehyde (iJN746) + CO2 in the cytosol. 4-Hydroxybenzoylformate carboxy-lyase, encoded by WEG_RS16140.
- Chloral Hydrate + H+ + NADH → Trichloroethanol + H2O + NAD+ in the cytosol. Trichloroethanol:NAD+ Oxidoreductase (EC 1.1.1.1), encoded by WP_000061766.1 or WEG_RS22425 or WEG_RS01565 or WEG_RS24275 or WP_001058802.1 or WEG_RS11395 or WEG_RS19465.
- 2-Hydroxy-4-hydroxymethyl-benzaldehyde + H2O + NAD+ ⇌ 4-Hydroxymethylsalicylate + 2 H+ + NADH in the cytosol. 4-Hydroxymethylsalicylaldehyde: NAD+ Oxidoreductase, encoded by WP_000799956.1 or WEG_RS02510 or WP_016234758.1.
- 1-Hydroxy-2-naphthaldehyde + H2O + NAD+ ⇌ 1-Hydroxy-2-naphthoate + 2 H+ + NADH in the cytosol. 1-Hydroxy-2-naphthaldehyde: NAD+ Oxidoreductase, encoded by WP_016234758.1 or WEG_RS02510 or WP_000799956.1.
- 6-Oxo-2-hydroxycyclohexane-1-carboxyl-CoA + H2O ⇌ 3-Hydroxypimelyl-CoA + H+ in the cytosol. 2-hydroxy-6-oxocyclohexane-1-carbonyl-CoA hydrolase (decyclizing), encoded by WP_000425445.1 or WEG_RS11510 or WEG_RS09040.
- 4-Hydroxy-5-phenyltetrahydro-1,3-oxazin-2-one + NAD+ ⇌ 5-Phenyl-1,3-oxazinane-2,4-dione + H+ + NADH in the cytosol. 4-hydroxy-5-phenyltetrahydro-1,3-oxazin-2-one:NAD+ oxidoreductase, encoded by WEG_RS01565 or WEG_RS24275 or WP_001058802.1 or WEG_RS19465 or WEG_RS11395 or WP_000061766.1 or WEG_RS22425.
- 3-Isopropylbut-3-enoyl-CoA + H2O ⇌ 3-Isopropylbut-3-enoic acid + CoA + 2 H+ in the cytosol. 3-Isopropylbut-3-enoyl-CoA thioesterase, encoded by WP_000425445.1 or WEG_RS09040 or WEG_RS11510.
- 2-Oxocyclohexane-1-carbonyl-CoA + H2O ⇌ 2 H+ + Pimeloyl-CoA in the cytosol. 2-Ketocyclohexane-1-carboxyl-CoA Hydrolase, encoded by WEG_RS09040 or WEG_RS11510 or WP_000425445.1.
- ATP + Deoxy-5-methylcytidylate ⇌ 5-Methyldeoxycytidine diphosphate + ADP in the cytosol. ATP:5-methyldeoxycytidine-5-phosphate phosphotransferase, encoded by WP_000224573.1.
- H2O + 2-Hydroxy-3-methylbenzaldehyde + NAD+ ⇌ 3-Methylsalicylate + 2 H+ + NADH in the cytosol. 3-Methylsalicylaldehyde: NAD+ Oxidoreductase, encoded by WP_000799956.1 or WP_016234758.1 or WEG_RS02510.
- 1-Naphthaldehyde + H2O + NAD+ ⇌ alpha-Naphthoic acid + 2 H+ + NADH in the cytosol. 1-Naphthaldehyde: NAD+ Oxidoreductase, encoded by WP_000799956.1 or WP_016234758.1 or WEG_RS02510.
- 2-Naphthaldehyde + H2O + NAD+ ⇌ beta-Naphthoic acid + 2 H+ + NADH in the cytosol. 2-Naphthaldehyde: NAD+ Oxidoreductase, encoded by WP_000799956.1 or WEG_RS02510 or WP_016234758.1.
- H2O + Penicillin ⇌ H+ + Penicilloic acid in the cytosol. Penicillin hydrolase, encoded by WEG_RS20575.
- H2O + Penicillin G → Benzylpenicilloic acid + H+ in the cytosol. Penicillin G Hydrolase, encoded by WEG_RS20575.
- 2-Phenyl-1,3-propanediol monocarbamate + NAD+ ⇌ 3-Carbamoyl-2-phenylpropionaldehyde + H+ + NADH in the cytosol. 2-phenyl-1,3-propanediol monocarbamate:NAD+ oxidoreductase, encoded by WEG_RS22425 or WP_000061766.1 or WEG_RS11395 or WEG_RS19465 or WEG_RS01565 or WP_001058802.1 or WEG_RS24275.
- NAD+ + trans-3-Chloro-2-propene-1-ol ⇌ H+ + NADH + trans-3-Chloroallyl aldehyde in the cytosol. trans-3-Chloro-2-propene-1-ol:NAD+ oxidoreductase, encoded by WEG_RS11395 or WEG_RS19465 or WEG_RS24275 or WP_001058802.1 or WEG_RS01565 or WEG_RS22425 or WP_000061766.1.
- 6-Thioinosine 5-monophosphate + H2O + NAD+ ⇌ 6-Thioxanthine 5-monophosphate + H+ + NADH in the cytosol. 6-thioinosine 5-monophosphate:NAD+ oxidoreductase, encoded by WP_001299507.1.
- ATP + Viomycin ⇌ ADP + H+ + O-Phosphoviomycin in the cytosol. ATP:viomycin O-phosphotransferase, encoded by WEG_RS21290 or WP_000002907.1.

Genes: WP_001283508.1, WEG_RS08010, WEG_RS01565, WP_001058802.1, WEG_RS24275, WEG_RS11395, WEG_RS19465, WP_000061766.1, WEG_RS22425, WP_016234807.1, WP_000799956.1, WEG_RS02510, WP_016234758.1, WP_016234952.1, WEG_RS07035, WP_001094468.1, WEG_RS09125, WEG_RS09130, WP_000781176.1, WP_016235072.1, WEG_RS17835, WP_001571395.1, WP_000281727.1, WEG_RS00280, WEG_RS04320, WEG_RS20575, WEG_RS12345, WEG_RS12285, WP_001173653.1, WP_000808356.1, WEG_RS05960, WP_016234755.1, WEG_RS08245, WEG_RS07410, WP_000529576.1, WP_000710397.1, WEG_RS16140, WP_001013507.1, WEG_RS11495, WP_000425445.1, WEG_RS11510, WEG_RS09040, WP_000224573.1, WP_001299507.1, WEG_RS21290, WP_000002907.1